One subsystem of Model Exported from COBRA Toolbox (emilpaulitz/PCM), a genome-scale metabolic model of an organism or community that the file does not name: 8 reactions and 15 genes.

1. 2-phospho-D-glycerate hydro-lyase (phosphoenolpyruvate-forming), EC 4.2.1.11
   2-Phosphoglycerate <=> H2O, water + Phosphoenolpyruvate  (chloroplast)
   Genes: ATTsu_0_1G66510
   Rhea 10164, 10165; KEGG R00658; MetaNetX MNXR97932

2. RuBisCO, EC 4.1.1.39
   H2O, water + CO2, carbon dioxide + Ribulose 1,5-bisphosphate => 2 H+, proton + 2 3-Phosphoglycerate + rubisco carboxylation/oxygenation constraint  (chloroplast)
   Genes: (ATTsu_0_1G59890 and AtCg00490) or (ATTsu_0_5G38060 and AtCg00490) or (ATTsu_0_5G38070 and AtCg00490)
   Rhea 23124, 23125; KEGG R00024; MetaNetX MNXR191185

3. D-Fructose 6-phosphate:D-glyceraldehyde-3-phosphate glycolaldehyde transferase, EC 2.2.1.1
   D-Fructose 6-phosphate + Glyceraldehyde 3-phosphate <=> 2 H+, proton + Xylulose 5-phosphate + Erythrose 4-phosphate  (chloroplast)
   Genes: ATTsu_0_2G44480 or ATTsu_0_3G55980
   Rhea 27626, 27627; KEGG R01067; MetaNetX MNXR106812

4. sedoheptulose-7-phosphate:D-glyceraldehyde-3-phosphate glyceronetransferase, EC 2.2.1.2
   2 H+, proton + Glyceraldehyde 3-phosphate + Sedoheptulose 7-phosphate <=> D-Fructose 6-phosphate + Erythrose 4-phosphate  (chloroplast)
   Genes: ATTsu_0_5G21260
   Rhea 17053, 17054; KEGG R08575; MetaNetX MNXR112107

5. Pyr kinase, EC 2.7.1.40
   Adenosine 5-diphosphate + Phosphoenolpyruvate + H+, proton => Adenosine 5-triphosphate + Pyruvate  (chloroplast)
   Genes: (ATTsu_0_1G39050 and ATTsu_0_3G32230) or (ATTsu_0_3G32230 and ATTsu_0_5G51890)
   Rhea 18157, 18158; KEGG R00200; MetaNetX MNXR103371

6. Ru5P kinase, EC 2.7.1.19
   Adenosine 5-triphosphate + Ribulose 5-phosphate => Adenosine 5-diphosphate + H+, proton + Ribulose 1,5-bisphosphate  (chloroplast)
   Genes: ATTsu_0_1G38650
   Rhea 19365, 19366; KEGG R01523; MetaNetX MNXR191166

7. D-Ribulose-5-phosphate 3-epimerase, EC 5.1.3.1
   Ribulose 5-phosphate <=> Xylulose 5-phosphate  (chloroplast)
   Genes: ATTsu_0_5G60160
   Rhea 13677, 13678; KEGG R01529; MetaNetX MNXR104083

8. D-phosphoglycerate 2,3-phosphomutase, EC 5.4.2.11, 5.4.2.12
   2-Phosphoglycerate <=> 3-Phosphoglycerate  (chloroplast)
   Genes: ATTsu_0_1G30560 or ATTsu_0_1G70280
   Rhea 15901, 15902; KEGG R01518; MetaNetX MNXR102547

Genes: ATTsu_0_1G66510, ATTsu_0_2G44480, ATTsu_0_3G55980, ATTsu_0_1G30560, ATTsu_0_1G70280, ATTsu_0_5G60160, ATTsu_0_5G21260, ATTsu_0_1G39050, ATTsu_0_3G32230, ATTsu_0_5G51890, ATTsu_0_1G59890, AtCg00490, ATTsu_0_5G38060, ATTsu_0_5G38070, ATTsu_0_1G38650

Subsystem: MetaCyc:Rubisco shunt